output_pathwaytools_sf301 (PaulineGHG/aucomana): glycolysis I (from glucose 6-phosphate)
Organism: an organism or community that the file does not name
12 reactions and 16 genes.

- 2-phospho-D-glycerate <-> H2O + phosphoenolpyruvate in the cytosol. enolase, encoded by SF2794.
- H+ + phosphoenolpyruvate + ADP -> ATP + pyruvate in the cytosol. pyruvate kinase I, encoded by (SF1864) or (SF1705).
- H2O + ATP + pyruvate <-> 2 H+ + phosphate + phosphoenolpyruvate + AMP in the cytosol. phosphoenolpyruvate synthase, encoded by SF1528.
- 2-phospho-D-glycerate <-> 3-phospho-D-glycerate in the cytosol. putative 2,3-bisphosphoglycerate-independent phosphoglycerate mutase, encoded by SF3651.
- 3-phospho-D-glycerate + ATP <-> 3-phospho-D-glyceroyl phosphate + ADP in the cytosol. phosphoglycerate kinase, encoded by SF2911.
- D-glyceraldehyde 3-phosphate + phosphate + NAD+ <-> H+ + 3-phospho-D-glyceroyl phosphate + NADH in the cytosol. glyceraldehyde-3-phosphate dehydrogenase A, encoded by (SF1796) or (SF1444) or (SF1795).
- 2-phospho-D-glycerate <-> 3-phospho-D-glycerate in the cytosol. phosphoglyceromutase 1, encoded by SF0549.
- D-glucopyranose 6-phosphate <-> β-D-fructofuranose 6-phosphate in the cytosol. glucosephosphate isomerase, encoded by SF4180.
- ATP + β-D-fructofuranose 6-phosphate -> H+ + ADP + β-D-fructose 1,6-bisphosphate in the cytosol. 6-phosphofructokinase II, encoded by (SF3994) or (SF1507).
- β-D-fructose 1,6-bisphosphate <-> glycerone phosphate + D-glyceraldehyde 3-phosphate in the cytosol. fructose-bisphosphate aldolase, class II, encoded by SF2910.
- D-glyceraldehyde 3-phosphate <-> glycerone phosphate in the cytosol. triosephosphate isomerase, encoded by SF3997.
- β-D-fructose 1,6-bisphosphate + H2O -> phosphate + β-D-fructofuranose 6-phosphate in the cytosol. fructose-bisphosphatase, encoded by SF4258.